v4.1.2 (Halion1/dFBA-Y.lipo): Nitrogen metabolism
Organism: Yarrowia lipolytica
4 reactions and 4 genes.

reaction | equation | compartment | EC | gene rule | PMID
y000470: glutamate dehydrogenase (NAD) | H2O + L-glutamate + NAD => 2-oxoglutarate + ammonium + H+ + NADH | cytoplasm | 1.4.1.2 | YALI0E09603g | 14554197
y000471: glutamate dehydrogenase (NADP) | 2-oxoglutarate + ammonium + H+ + NADPH => H2O + L-glutamate + NADP(+) | cytoplasm | 1.4.1.4 | YALI0F17820g | -
y000476: glutamine synthetase | ammonium + ATP + L-glutamate => ADP + H+ + L-glutamine + phosphate | cytoplasm | 6.3.1.2 | YALI0F00506g | 9611819
y000472: glutamate synthase (NADH2) | 2-oxoglutarate + H+ + L-glutamine + NADH => 2 L-glutamate + NAD | cytoplasm | 1.4.1.14 | YALI0B19998g | 9657994

Genes: YALI0E09603g, YALI0F17820g, YALI0B19998g, YALI0F00506g